blankName (saracardoso/Metabolic_Models): Oxidative phosphorylation
Organism: Homo sapiens
10 reactions and 100 genes.

reaction | equation | compartment | EC | gene rule | PMID
MAR03975 | H2O + PPi → H+ + 2 Pi | endoplasmic reticulum | 3.6.1.1 | LHPP or PPA2 or PRUNE1 or PPA1 | 10542310, 16300924
MAR03977 | H2O + PPi → H+ + 2 Pi | cytosol | 3.6.1.1 | LHPP or PPA2 or PRUNE1 or PPA1 | 10542310, 16300924
MAR03979 | H2O + PPi → H+ + 2 Pi | peroxisome | 3.6.1.1 | LHPP or PPA2 or PRUNE1 or PPA1 | 10542310, 16300924
MAR06911 | FADH2 + ubiquinone ⇌ FAD + ubiquinol | mitochondria | 1.5.5.1 | ETFB or ETFA or SDHC or ETFDH | -
MAR06912 | H2O + PPi → H+ + 2 Pi | mitochondria | 3.6.1.1 | LHPP or PPA2 or PRUNE1 or PPA1 | 10542310, 16300924
MAR06916 | ADP [mitochondria] + Pi [mitochondria] + 3 H+ [inner mitochondria] → ATP [mitochondria] + 2 H+ [mitochondria] + H2O [mitochondria] | several | 3.6.1.3, 3.6.1.5, 3.6.3.1, 3.6.3.10, 3.6.3.14, 3.6.3.8, 3.6.3.9, 3.6.4.3, 3.6.4.4, 3.6.4.6, 3.6.4.12, 3.6.4.13 | ATP5F1D and ATP5F1B and ATP5PB and ATP5F1E and ATP5MC2 and ATP5F1A and ATP5MC3 and ATP5PF and ATP5MJ and ATP5MC1 and ATP5F1C and ATP5MG and ATP5PD and ATP5ME and ATP5MK and MT-ATP6 and MT-ATP8 and ATP5MF and ATP5PO | 2687158
MAR06921 | 5 H+ [mitochondria] + NADH [mitochondria] + ubiquinone [mitochondria] → NAD+ [mitochondria] + ubiquinol [mitochondria] + 4 H+ [inner mitochondria] | several | 1.6.5.3 | NDUFAB1 and NDUFS1 and NDUFB4 and NDUFB2 and NDUFB7 and NDUFC1 and NDUFS8 and NDUFS7 and NDUFB3 and NDUFA8 and NDUFA1 and NDUFA5 and NDUFA10 and NDUFA2 and NDUFB5 and NDUFA9 and NDUFB10 and NDUFS6 and NDUFB11 and NDUFB9 and NDUFC2 and NDUFS2 and NDUFV3 and NDUFS4 and NDUFB6 and NDUFB8 and NDUFV1 and NDUFS5 and NDUFA3 and NDUFA11 and NDUFV2 and NDUFB1 and NDUFA12 and NDUFA6 and NDUFA13 and COXFA4 and MT-ND6 and MT-ND2 and MT-ND5 and MT-ND3 and MT-ND4 and MT-ND1 and MT-ND4L and NDUFS3 | 8443209
MAR06914 | 4 ferrocytochrome C [mitochondria] + 8 H+ [mitochondria] + O2 [mitochondria] → 4 ferricytochrome C [mitochondria] + 2 H2O [mitochondria] + 4 H+ [inner mitochondria] | several | 1.9.3.1 | COX6A1 and COX7A2 and COX6B1 and COX7C and COX4I2 and COX4I1 and COX7B and COX5B and COX6A2 and COX6B2 and COX7A1 and COX6C and COX7B2 and COX8A and COX5A and COX8C and MT-CO2 and MT-CO1 and MT-CO3 | 3030416
MAR06918 | 2 ferricytochrome C [mitochondria] + 2 H+ [mitochondria] + ubiquinol [mitochondria] → 2 ferrocytochrome C [mitochondria] + ubiquinone [mitochondria] + 4 H+ [inner mitochondria] | several | 1.10.2.2 | UQCRC1 and UQCR11 and UQCRC2 and UQCRB and UQCRQ and UQCRFS1 and UQCRH and CYC1 and UQCR10 and MT-CYB | 459885
MAR13081: CYOOm3i | 4 ferrocytochrome C [mitochondria] + 7.92 H+ [mitochondria] + O2 [mitochondria] → 4 ferricytochrome C [mitochondria] + 1.96 H2O [mitochondria] + 0.02 O2- [mitochondria] + 4 H+ [inner mitochondria] | several | - | COX6A1 and COX7A2 and COX6B1 and COX7C and COX4I2 and COX4I1 and COX7B and COX5B and COX6A2 and COX6B2 and COX7A1 and COX6C and COX7B2 and COX8A and COX5A and COX8C and MT-CO2 and MT-CO1 and MT-CO3 | - Closed in the default model.